EMBL GEMs Butyrivibrio proteoclasticus P18: Nucleotide Salvage Pathway
Organism: Butyrivibrio proteoclasticus P18
89 reactions and 50 genes.
The model file names no subsystems; reactions are grouped by the subsystem or pathway that their identifiers have in BiGG, VMH, KEGG or MetaCyc, so a group may be only a fragment of its pathway.

1. 2',3'-cyclic-nucleotide phosphodiesterase (CMP) (periplasm) (23PDE4pp), EC 3.1.4.16
   2',3'-Cyclic CMP + H2O => 3'-cmp + H+  (periplasm)
   Genes: WP_074887857.1

2. 3'-nucleotidase (CMP) (periplasm) (3NTD4pp), EC 3.1.3.6
   3'-cmp + H2O => Cytidine + Phosphate  (periplasm)
   Genes: WP_074887857.1

3. 2',3'-cyclic-nucleotide phosphodiesterase (AMP) (periplasm) (23PDE7pp), EC 3.1.4.16
   2',3'-Cyclic AMP + H2O => 3'-AMP + H+  (periplasm)
   Genes: WP_074887857.1

4. 3'-nucleotidase (AMP) (periplasm) (3NTD7pp), EC 3.1.3.6
   3'-AMP + H2O => Adenosine + Phosphate  (periplasm)
   Genes: WP_074887857.1

5. 2',3'-cyclic-nucleotide phosphodiesterase (GMP) (periplasm) (23PDE9pp), EC 3.1.4.16
   2',3'-Cyclic GMP + H2O => 3'-GMP + H+  (periplasm)
   Genes: WP_074887857.1

6. 3'-nucleotidase (GMP) (periplasm) (3NTD9pp), EC 3.1.3.6
   3'-GMP + H2O => Guanosine + Phosphate  (periplasm)
   Genes: WP_074887857.1

7. Adenylate kinase (ADK1), EC 2.7.4.3
   AMP + ATP <=> 2 ADP  (cytosol)
   Genes: WP_022772948.1

8. Adentylate kinase (GTP) (ADK3), EC 2.7.4.4
   AMP + GTP <=> ADP + GDP  (cytosol)
   Genes: WP_022772948.1 or WP_074888684.1

9. Adenylate cyclase (ADNCYC), EC 4.6.1.1
   ATP => CAMP + Diphosphate  (cytosol)
   Genes: WP_074890238.1

10. 3',5'-cyclic-nucleotide phosphodiesterase (PDE1), EC 3.1.4.53
   CAMP + H2O => AMP + H+  (cytosol)
   Genes: WP_074884230.1 or WP_083413481.1

11. Ap4A synthetase (AP4AS), EC 2.7.7
   2 ATP + H+ => P1,P4-Bis(5'-adenosyl) tetraphosphate + Diphosphate  (cytosol)
   Genes: WP_074885599.1

12. Ap4A hydrolase (AP4AH), EC 3.6.1.41
   P1,P4-Bis(5'-adenosyl) tetraphosphate + H2O => 2 ADP + 2 H+  (cytosol)

13. ATP amine hydrolysis (spontaneous) (ATPHs), EC 3.5.4.18
   ATP + H+ + H2O => ITP + Ammonium  (cytosol)
   Genes: none (spontaneous)

14. Adentylate kinase (ITP) (ADK4)
   AMP + ITP <=> ADP + IDP  (cytosol)
   Genes: WP_022772948.1

15. Nucleoside-triphosphatase (ITP) (NTP10), EC 3.6.1.5
   H2O + ITP => H+ + IDP + Phosphate  (cytosol)
   Genes: WP_074884475.1

16. Nucleoside triphosphate pyrophosphorylase (itp) (NTPP9), EC 3.6.1.8
   H2O + ITP => H+ + IMP + Diphosphate  (cytosol)
   Genes: WP_074889991.1

17. 5'-nucleotidase (IMP) (NTD11), EC 3.1.3.5
   H2O + IMP => Inosine + Phosphate  (cytosol)
   Genes: WP_074887067.1

18. Inosine hydrolase (INSH), EC 3.2.2.8
   H2O + Inosine => Hypoxanthine + D-Ribose  (cytosol)
   Genes: WP_074890781.1

19. Hypoxanthine phosphoribosyltransferase (Hypoxanthine) (HXPRT), EC 2.4.2.8
   Hypoxanthine + 5-Phospho-alpha-D-ribose 1-diphosphate => IMP + Diphosphate  (cytosol)
   Genes: WP_074886873.1

20. Purine-nucleoside phosphorylase (Inosine) (PUNP5), EC 2.4.2.15
   Inosine + Phosphate <=> Hypoxanthine + Alpha-D-Ribose 1-phosphate  (cytosol)
   Genes: WP_022772195.1 or WP_074887320.1

21. Purine-nucleoside phosphorylase (Deoxyinosine) (PUNP6), EC 2.4.2.4
   Deoxyinosine + Phosphate <=> 2-Deoxy-D-ribose 1-phosphate + Hypoxanthine  (cytosol)
   Genes: WP_022772195.1 or WP_074887320.1

22. Deoxyuridine phosphorylase (DURIPP), EC 2.4.2.4
   Deoxyuridine + Phosphate <=> 2-Deoxy-D-ribose 1-phosphate + Uracil  (cytosol)
   Genes: WP_022772195.1

23. Purine-nucleoside phosphorylase (Deoxyadenosine) (PUNP2), EC 2.4.2.1
   Deoxyadenosine + Phosphate <=> 2-Deoxy-D-ribose 1-phosphate + Adenine  (cytosol)
   Genes: WP_022772195.1 or WP_074887320.1

24. Purine-nucleoside phosphorylase (Deoxyguanosine) (PUNP4), EC 2.4.2.4
   Deoxyguanosine + Phosphate <=> 2-Deoxy-D-ribose 1-phosphate + Guanine  (cytosol)
   Genes: WP_022772195.1 or WP_074887320.1

25. Guanine phosphoribosyltransferase (GUAPRT), EC 2.4.2.8
   Guanine + 5-Phospho-alpha-D-ribose 1-diphosphate => GMP + Diphosphate  (cytosol)
   Genes: WP_074883494.1 or WP_074886873.1

26. Guanylate kinase (GMP:ATP) (GK1), EC 2.7.4.8
   ATP + GMP <=> ADP + GDP  (cytosol)
   Genes: WP_074887520.1 or WP_074888684.1

27. 5'-nucleotidase (GMP) (NTD9), EC 3.1.3.5
   GMP + H2O => Guanosine + Phosphate  (cytosol)
   Genes: WP_074887067.1 or WP_074887857.1

28. Purine-nucleoside phosphorylase (Guanosine) (PUNP3), EC 2.4.2.15
   Guanosine + Phosphate <=> Guanine + Alpha-D-Ribose 1-phosphate  (cytosol)
   Genes: WP_022772195.1 or WP_074887320.1

29. Purine-nucleoside phosphorylase (Adenosine) (PUNP1), EC 2.4.2.1
   Adenosine + Phosphate <=> Adenine + Alpha-D-Ribose 1-phosphate  (cytosol)
   Genes: WP_022772195.1 or WP_074887320.1

30. Adenine phosphoribosyltransferase (ADPT), EC 2.4.2.8
   Adenine + 5-Phospho-alpha-D-ribose 1-diphosphate => AMP + Diphosphate  (cytosol)
   Genes: WP_074883494.1

31. Purine-nucleoside phosphorylase (Xanthosine) (PUNP7), EC 2.4.2.1
   Phosphate + Xanthosine <=> Alpha-D-Ribose 1-phosphate + Xanthine  (cytosol)
   Genes: WP_022772195.1 or WP_074887320.1

32. Pyrimidine-nucleoside phosphorylase (uracil) (PYNP2r), EC 2.4.2.3
   Phosphate + Uridine <=> Alpha-D-Ribose 1-phosphate + Uracil  (cytosol)
   Genes: WP_074887210.1 or WP_074892256.1

33. Dihydrouracil dehydrogenase (NAD) (DURADx), EC 1.3.1.1
   5,6-dihydrouracil + NAD+ <=> H+ + NADH + Uracil  (cytosol)

34. Uracil phosphoribosyltransferase (UPPRT), EC 2.4.2.9
   5-Phospho-alpha-D-ribose 1-diphosphate + Uracil => Diphosphate + UMP  (cytosol)
   Genes: WP_022775239.1

35. 5'-nucleotidase (UMP) (NTD2), EC 3.1.3.5
   H2O + UMP => Phosphate + Uridine  (cytosol)
   Genes: WP_074887067.1 or WP_074887857.1

36. Uridine kinase  ATPUridine (URIK1), EC 2.7.1.48
   ATP + Uridine => ADP + H+ + UMP  (cytosol)
   Genes: WP_074886487.1 or WP_074889018.1

37. UMP kinase (UMPK), EC 2.7.4.4
   ATP + UMP <=> ADP + UDP  (cytosol)
   Genes: WP_022775554.1 or WP_074884655.1

38. Uridine kinase (GTP:Uridine) (URIK2), EC 2.7.1.48
   GTP + Uridine => GDP + H+ + UMP  (cytosol)
   Genes: WP_074886487.1 or WP_074889018.1

39. Cytidylate kinase (CMP) (CYTK1), EC 2.7.4.25
   ATP + CMP <=> ADP + CDP  (cytosol)
   Genes: WP_074884655.1

40. Ribonucleoside-diphosphate reductase (CDP) (RNDR3), EC 1.17.4.1
   CDP + Reduced thioredoxin => DCDP + H2O + Oxidized thioredoxin  (cytosol)
   Genes: WP_074886939.1

41. Cytidylate kinase (dCMP) (CYTK2), EC 2.7.4.25
   ATP + DCMP <=> ADP + DCDP  (cytosol)
   Genes: WP_074884655.1

42. Deoxyadenylate kinase (DADK), EC 2.7.4.3
   ATP + DAMP <=> ADP + DADP  (cytosol)
   Genes: WP_022772948.1 or WP_074886886.1

43. Deoxyguanylate kinase (dGMP:ATP) (DGK1), EC 2.7.4.8
   ATP + DGMP <=> ADP + DGDP  (cytosol)
   Genes: WP_074887520.1 or WP_074888684.1

44. Diguanylate cyclase (DGUNC)
   2 GTP => 2 Diphosphate + Cyclic diguanosine monophosphate  (cytosol)
   Genes: WP_074882870.1 or WP_074885104.1 or WP_074886416.1 or WP_074886506.1 or WP_074886889.1 or WP_074888070.1 or WP_074890589.1 or WP_074891130.1 or WP_074891349.1 or WP_083413375.1 or WP_083413434.1 or WP_083413438.1 or WP_083413463.1 or WP_083413613.1

45. GTP amine hydrolysis (spontaneous) (GTPHs)
   GTP + H+ + H2O => Ammonium + XTP  (cytosol)
   Genes: none (spontaneous)

46. Nucleoside triphosphate pyrophosphorylase (xtp) (NTPP11), EC 3.6.1.66
   H2O + XTP => H+ + Diphosphate + Xanthosine 5'-phosphate  (cytosol)
   Genes: WP_074889991.1

47. Guanylate cyclase (GUACYC), EC 4.6.1.2
   GTP => 3',5'-Cyclic GMP + Diphosphate  (cytosol)
   Genes: WP_074890238.1

48. 3',5'-cyclic-nucleotide phosphodiesterase (PDE4), EC 3.1.4.35
   3',5'-Cyclic GMP + H2O => GMP + H+  (cytosol)
   Genes: WP_083413481.1

49. Linear diguanylate phosphodiesterase (LDGUNPD)
   H2O + 5-Phosphoguanylyl(3->5)guanosine => 2 GMP + H+  (cytosol)

50. Nucleoside-diphosphate kinase (ATP:UDP) (NDPK2), EC 2.7.4.6
   ATP + UDP <=> ADP + UTP  (cytosol)

51. Ribonucleoside triphosphate reductase  UTP (RNTR4), EC 1.17.4.2
   Reduced thioredoxin + UTP => DUTP + H2O + Oxidized thioredoxin  (cytosol)
   Genes: WP_074886927.1

52. DUTP diphosphatase (DUTPDP), EC 3.6.1.23
   DUTP + H2O => DUMP + H+ + Diphosphate  (cytosol)
   Genes: WP_074887385.1 or WP_074892068.1

53. 5'-nucleotidase (dUMP) (NTD1), EC 3.1.3.89
   DUMP + H2O => Deoxyuridine + Phosphate  (cytosol)
   Genes: WP_074884566.1 or WP_074887067.1 or WP_074887857.1

54. Deoxyuridine kinase (ATP:Deoxyuridine) (DURIK1), EC 2.7.1.21
   ATP + Deoxyuridine => ADP + DUMP + H+  (cytosol)
   Genes: WP_074890971.1

55. Thymidylate synthase (TMDS), EC 2.1.1.45
   DUMP + 5,10-Methylenetetrahydrofolate => 7,8-Dihydrofolate + DTMP  (cytosol)
   Genes: WP_074890699.1

56. DTMP kinase (DTMPK), EC 2.7.4.9
   ATP + DTMP <=> ADP + DTDP  (cytosol)

57. Nucleoside-diphosphate kinase (ATP:dTDP) (NDPK4), EC 2.7.4.6
   ATP + DTDP <=> ADP + DTTP  (cytosol)

58. Nucleoside triphosphate pyrophosphorylase (dttp) (NTPP7), EC 3.6.1.19
   DTTP + H2O => DTMP + H+ + Diphosphate  (cytosol)
   Genes: WP_074892068.1

59. 5'-nucleotidase (dTMP) (NTD5), EC 3.1.3.89
   DTMP + H2O => Phosphate + Thymidine  (cytosol)
   Genes: WP_074884566.1 or WP_074887067.1 or WP_074887857.1

60. Thymidine kinase (ATP:thymidine) (TMDK1), EC 2.7.1.21
   ATP + Thymidine => ADP + DTMP + H+  (cytosol)
   Genes: WP_074890971.1

61. Uridylate kinase (dUMP) (URIDK2r), EC 2.7.4.9
   ATP + DUMP <=> ADP + DUDP  (cytosol)
   Genes: WP_022775554.1 or WP_074884655.1

62. Nicotinate-nucleotide adenylyltransferase (NNATr), EC 2.7.7.18
   ATP + H+ + Nicotinate D-ribonucleotide <=> Deamino-NAD+ + Diphosphate  (cytosol)
   Genes: WP_074883774.1

63. 5'-nucleotidase (CMP) (NTD4), EC 3.1.3.91
   CMP + H2O => Cytidine + Phosphate  (cytosol)
   Genes: WP_074887067.1 or WP_074887857.1

64. Cytidine deaminase (CYTD), EC 3.5.4.5
   Cytidine + H+ + H2O => Ammonium + Uridine  (cytosol)
   Genes: WP_074887222.1

65. ATP:cytidine 5'-phosphotransferase (CYTDK1), EC 2.7.1.48
   ATP + Cytidine => ADP + CMP + H+  (cytosol)
   Genes: WP_074889018.1

66. Cytidine kinase (GTP) (CYTDK2), EC 2.7.1.48
   Cytidine + GTP => CMP + GDP + H+  (cytosol)
   Genes: WP_074886487.1 or WP_074889018.1

67. 5'-nucleotidase (dAMP) (NTD6), EC 3.1.3.89
   DAMP + H2O => Deoxyadenosine + Phosphate  (cytosol)
   Genes: WP_074884566.1 or WP_074887067.1 or WP_074887857.1

68. Deoxyadenosine deaminase (DADA), EC 3.5.4.4
   Deoxyadenosine + H+ + H2O => Deoxyinosine + Ammonium  (cytosol)
   Genes: WP_074885311.1

69. 5'-nucleotidase (AMP) (NTD7), EC 3.1.3.5
   AMP + H2O => Adenosine + Phosphate  (cytosol)
   Genes: WP_074887067.1 or WP_074887857.1

70. Adenosine deaminase (ADA), EC 3.5.4.4
   Adenosine + H+ + H2O => Inosine + Ammonium  (cytosol)
   Genes: WP_074885311.1

71. Adenosine kinase (ADNK1), EC 2.7.1.74
   Adenosine + ATP => ADP + AMP + H+  (cytosol)
   Genes: WP_022772948.1

72. 5'-nucleotidase (dGMP) (NTD8), EC 3.1.3.89
   DGMP + H2O => Deoxyguanosine + Phosphate  (cytosol)
   Genes: WP_074884566.1 or WP_074887067.1 or WP_074887857.1

73. Nucleoside-triphosphatase (GTP) (NTP3), EC 3.6.5.6
   GTP + H2O => GDP + H+ + Phosphate  (cytosol)
   Genes: WP_074884475.1

74. Nucleoside-triphosphatase (CTP) (NTP5), EC 3.6.1.5
   CTP + H2O => CDP + H+ + Phosphate  (cytosol)
   Genes: WP_074884475.1

75. Nucleoside triphosphate pyrophosphorylase (ctp) (NTPP4), EC 3.6.1.8
   CTP + H2O => CMP + H+ + Diphosphate  (cytosol)
   Genes: WP_074891872.1

76. Ribonucleoside-diphosphate reductase (ADP) (RNDR1), EC 1.17.4.1
   ADP + Reduced thioredoxin => DADP + H2O + Oxidized thioredoxin  (cytosol)
   Genes: WP_074886939.1

77. Ribonucleoside-diphosphate reductase (GDP) (RNDR2), EC 1.17.4.1
   GDP + Reduced thioredoxin => DGDP + H2O + Oxidized thioredoxin  (cytosol)
   Genes: WP_074886939.1

78. Ribonucleoside-diphosphate reductase (UDP) (RNDR4), EC 1.17.4.1
   Reduced thioredoxin + UDP => DUDP + H2O + Oxidized thioredoxin  (cytosol)
   Genes: WP_074886939.1

79. Ribonucleoside triphosphate reductase  ATP (RNTR1), EC 1.17.4.2
   ATP + Reduced thioredoxin => DATP + H2O + Oxidized thioredoxin  (cytosol)
   Genes: WP_074886927.1

80. DATP amine hydrolysis (spontaneous) (DATPHs)
   DATP + H+ + H2O => DITP + Ammonium  (cytosol)
   Genes: none (spontaneous)

81. Nucleoside triphosphate pyrophosphorylase (ditp) (NTPP10), EC 3.6.1.66
   DITP + H2O => DIMP + H+ + Diphosphate  (cytosol)
   Genes: WP_074889991.1

82. 5'-nucleotidase (dIMP) (NTD12)
   DIMP + H2O => Deoxyinosine + Phosphate  (cytosol)
   Genes: WP_074884566.1 or WP_074887067.1

83. Ribonucleoside triphosphate reductase  GTP (RNTR2), EC 1.17.4.2
   GTP + Reduced thioredoxin => DGTP + H2O + Oxidized thioredoxin  (cytosol)
   Genes: WP_074886927.1

84. Nucleoside triphosphate tripolyhydrolase (NTPTP1), EC 3.1.5.1
   DGTP + H2O => Deoxyguanosine + Inorganic triphosphate  (cytosol)
   Genes: WP_074886475.1

85. Ribonucleoside triphosphate reductase  CTP (RNTR3), EC 1.17.4.2
   CTP + Reduced thioredoxin => DCTP + H2O + Oxidized thioredoxin  (cytosol)
   Genes: WP_074886927.1

86. Nucleoside triphosphate pyrophosphorylase (dctp) (NTPP3), EC 3.6.1.65
   DCTP + H2O => DCMP + H+ + Diphosphate  (cytosol)
   Genes: WP_074891872.1 or WP_074892068.1

87. 5'-nucleotidase (dCMP) (NTD3), EC 3.1.3.89
   DCMP + H2O => Deoxycytidine + Phosphate  (cytosol)
   Genes: WP_074884566.1 or WP_074887067.1 or WP_074887857.1

88. Deoxycytidine deaminase (DCYTD), EC 3.5.4.5
   Deoxycytidine + H+ + H2O => Deoxyuridine + Ammonium  (cytosol)
   Genes: WP_074887222.1

89. Xanthosine hydrolase (XTSNH), EC 3.2.2.1
   H2O + Xanthosine => D-Ribose + Xanthine  (cytosol)
   Genes: WP_074890781.1

Genes: WP_074887857.1, WP_074885311.1, WP_022772948.1, WP_074888684.1, WP_074890238.1, WP_074883494.1, WP_074885599.1, WP_074887222.1, WP_074889018.1, WP_074886487.1, WP_074884655.1, WP_074886886.1, WP_074887520.1, WP_074882870.1, WP_074885104.1, WP_074886416.1, WP_074886506.1, WP_074886889.1, WP_074888070.1, WP_074890589.1, WP_074891130.1, WP_074891349.1, WP_083413375.1, WP_083413434.1, WP_083413438.1, WP_083413463.1, WP_083413613.1, WP_074890971.1, WP_022772195.1, WP_074887385.1, WP_074892068.1, WP_074886873.1, WP_074890781.1, WP_074883774.1, WP_074884566.1, WP_074887067.1, WP_074884475.1, WP_074889991.1, WP_074891872.1, WP_074886475.1, WP_074884230.1, WP_083413481.1, WP_074887320.1, WP_074887210.1, WP_074892256.1, WP_074886939.1, WP_074886927.1, WP_074890699.1, WP_022775554.1, WP_022775239.1